Reactions with no subsystem in Lactiplantibacillus plantarum (part 2 of 2)
Subsystem of Lactobacillus plantarum strain RI-162 (Tjmoutinho/Lactobacillus), a genome-scale metabolic model of Lactiplantibacillus plantarum. It holds 286 reactions and 246 genes.

reaction | equation | compartment | EC | gene rule | PMID
rxn05437_c: 12-methyl-trans-tetra-dec-2-enoyl-ACP:NAD+ oxidoreductase (A-specific) | NADH + H+ + 12-methyl-trans-tetra-dec-2-enoyl-ACP → NAD + 12-methyl-tetra-decanoyl-ACP | cytosol | 1.3.1.0 | 1590_._356_._peg_._2659 | -
rxn05379_c: 12-methyl-tetra-decanoyl-ACP:malonyl-[acyl-carrier-protein] C-acyltransferase (decarboxylating) | Malonyl-acyl-carrierprotein- + 12-methyl-tetra-decanoyl-ACP → CO2 + ACP + 14-methyl-3-oxo-hexa-decanoyl-ACP | cytosol | 2.3.1.0 | (1590_._356_._peg_._1402 or 1590_._356_._peg_._2669) and 1590_._356_._peg_._2665 | -
rxn05380_c: 14-methyl-3-oxo-hexa-decanoyl-ACP:NADP+ oxidoreductase | NADPH + H+ + 14-methyl-3-oxo-hexa-decanoyl-ACP → NADP + 14-methyl-3-hydroxy-hexa-decanoyl-ACP | cytosol | 1.1.1.0 | - | -
rxn05381_c: 14-methyl-3-hydroxy-hexa-decanoyl-ACP hydro-lyase | 14-methyl-3-hydroxy-hexa-decanoyl-ACP → H2O + 14-methyl-trans-hexa-dec-2-enoyl-ACP | cytosol | 4.2.1.0 | - | -
rxn05438_c: 14-methyl-trans-hexa-dec-2-enoyl-ACP:NAD+ oxidoreductase (A-specific) | NADH + H+ + 14-methyl-trans-hexa-dec-2-enoyl-ACP → NAD + 14-methyl-hexa-decanoyl-ACP | cytosol | 1.3.1.0 | 1590_._356_._peg_._2659 | -
rxn13783_c: DNA replication | → DNA replication | cytosol | - | (1590_._356_._peg_._2280 or 1590_._356_._peg_._536) and 1590_._356_._peg_._1349 and 1590_._356_._peg_._1360 and 1590_._356_._peg_._1796 and 1590_._356_._peg_._1803 and 1590_._356_._peg_._1804 and 1590_._356_._peg_._1844 and 1590_._356_._peg_._1853 and 1590_._356_._peg_._1854 and 1590_._356_._peg_._1861 and 1590_._356_._peg_._2282 and 1590_._356_._peg_._2283 and 1590_._356_._peg_._2286 and 1590_._356_._peg_._2287 and 1590_._356_._peg_._2701 and 1590_._356_._peg_._2716 and 1590_._356_._peg_._2808 and 1590_._356_._peg_._498 and 1590_._356_._peg_._689 | -
rxn03046_c: ATP:guanidinoethyyl-methyl-phosphate phosphotransferase | ATP + Guanidinoethyl methyl phosphate ⇌ ADP + H+ + N'-Phosphoguanidinoethyl methyl phosphate | cytosol | 2.7.3.7 | 1590_._356_._peg_._1633 | -
rxn00771_c: ATP:D-ribose-5-phosphate 1-phosphotransferase | ATP + H+ + ribose-5-phosphate ⇌ ADP + Ribose 1,5-bisphosphate | cytosol | 2.7.1.18 | 1590_._356_._peg_._2233 | -
rxn10304_c: isopentadecanoyl-lipoteichoic acid synthesis (n=24), linked, glucose substituted | 24 UDP-glucose + Isopentadecanoyllipoteichoic acid (n=24), linked, unsubstituted ⇌ 24 UDP + Isopentadecanoyllipoteichoic acid (n=24), linked, glucose substituted | cytosol | 2.4.1.52 | 1590_._356_._peg_._1821 or 1590_._356_._peg_._1822 or 1590_._356_._peg_._1823 or 1590_._356_._peg_._1824 or 1590_._356_._peg_._2509 | -
rxn10225_c: isohexadecanoyl-phosphatidate cytidylyltransferase | CTP + 1,2-diisohexadecanoyl-sn-glycerol 3-phosphate ⇌ PPi + H+ + CDP-1,2-diisohexadecanoylglycerol | cytosol | 2.7.7.41 | 1590_._356_._peg_._763 | -
rxn03463_c: rxn03463 | CMP-N-acetylneuraminate + GT1a ⇌ CMP + H+ + GQ1 | cytosol | 2.4.99.8 | 1590_._356_._peg_._2728 | -
rxn03465_c: Acylneuraminyl hydrolase | Neu5Ac + GT1b ⇌ H2O + GQ1 | cytosol | 3.2.1.18 | 1590_._356_._peg_._2341 | -
rxn00816_c: Lactose galactohydrolase | H2O + LACT ⇌ D-Glucose + Galactose | cytosol | 3.2.1.108, 3.2.1.23 | 1590_._356_._peg_._2466 or 1590_._356_._peg_._2479 or 1590_._356_._peg_._2465 or 1590_._356_._peg_._2479 | -
rxn08934_c: Maltodextrin glucosidase (maltopentaose) | H2O + Maltopentaose ⇌ D-Glucose + Maltotetraose | cytosol | - | 1590_._356_._peg_._132 or 1590_._356_._peg_._147 or 1590_._356_._peg_._150 or 1590_._356_._peg_._2343 | -
rxn08935_c: Maltodextrin glucosidase (maltohexaose) | H2O + Maltohexaose ⇌ D-Glucose + Maltopentaose | cytosol | - | 1590_._356_._peg_._132 or 1590_._356_._peg_._147 or 1590_._356_._peg_._150 or 1590_._356_._peg_._2343 | -
rxn08933_c: Maltodextrin glucosidase (maltotetraose) | H2O + Maltotetraose ⇌ D-Glucose + Amylotriose | cytosol | - | 1590_._356_._peg_._132 or 1590_._356_._peg_._147 or 1590_._356_._peg_._150 or 1590_._356_._peg_._2343 | -
rxn00223_c: D-glucose aldose-ketose-isomerase | D-Glucose ⇌ D-Fructose | cytosol | 5.3.1.5 | 1590_._356_._peg_._2975 | -
rxn00547_c: ATP:D-fructose 6-phosphotransferase | ATP + D-Fructose ⇌ ADP + H+ + D-fructose-6-phosphate | cytosol | 2.7.1.1, 2.7.1.4 | 1590_._356_._peg_._142 or 1590_._356_._peg_._2084 or 1590_._356_._peg_._2334 | -
rxn00557_c: ITP:D-fructose-6-phosphate 1-phosphotransferase | ITP + D-fructose-6-phosphate ⇌ H+ + IDP + D-fructose-1,6-bisphosphate | cytosol | 2.7.1.11 | 1590_._356_._peg_._1567 or 1590_._356_._peg_._2956 | -
rxn00556_c: UTP:D-fructose-6-phosphate 1-phosphotransferase | UTP + D-fructose-6-phosphate ⇌ UDP + H+ + D-fructose-1,6-bisphosphate | cytosol | 2.7.1.11 | 1590_._356_._peg_._1567 or 1590_._356_._peg_._2956 | -
rxn04043_c: ADP:D-fructose-6-phosphate 1-phosphotransferase | ADP + D-fructose-6-phosphate ⇌ AMP + 2 H+ + D-fructose-1,6-bisphosphate | cytosol | 2.7.1.146 | 1590_._356_._peg_._1315 or 1590_._356_._peg_._2312 | -
rxn00554_c: CTP:D-fructose-6-phosphate 1-phosphotransferase | CTP + D-fructose-6-phosphate ⇌ H+ + CDP + D-fructose-1,6-bisphosphate | cytosol | 2.7.1.11 | 1590_._356_._peg_._1567 or 1590_._356_._peg_._2956 | -
rxn00546_c: D-Mannitol-1-phosphate:NAD+ 5-oxidoreductase | NAD + D-mannitol-1-phosphate ⇌ NADH + H+ + D-fructose-6-phosphate | cytosol | 1.1.1.17 | 1590_._356_._peg_._187 or 1590_._356_._peg_._187 | -
rxn00559_c: D-mannose-6-phosphate aldose-ketose-isomerase | D-mannose-6-phosphate ⇌ D-fructose-6-phosphate | cytosol | 5.3.1.8 | 1590_._356_._peg_._2230 | -
rxn00558_c: D-glucose-6-phosphate aldose-ketose-isomerase | D-glucose-6-phosphate ⇌ D-fructose-6-phosphate | cytosol | 5.3.1.9 | 1590_._356_._peg_._2975 | -
rxn08936_c: Maltodextrin glucosidase (maltoheptaose) | H2O + Maltoheptaose ⇌ D-Glucose + Maltohexaose | cytosol | - | 1590_._356_._peg_._132 or 1590_._356_._peg_._147 or 1590_._356_._peg_._150 or 1590_._356_._peg_._2343 | -
rxn09978_c: beta-glucosidase (methyl-alpha-D-glucoside) | H2O + alpha-Methyl-D-glucoside ⇌ D-Glucose + Methanol | cytosol | 3.2.1.21 | 1590_._356_._peg_._2341 | -
rxn09979_c: beta-glucosidase | H2O + beta-Methylglucoside ⇌ D-Glucose + Methanol | cytosol | 3.2.1.21 | 1590_._356_._peg_._2341 | -
rxn03462_c: Gal-beta1->3GalNAc-beta1->4Gal-beta1->4Glc-beta1->1'Cer galactohydrolase | H2O + GA1 ⇌ Galactose + GA2 | cytosol | 3.2.1.23 | 1590_._356_._peg_._2479 | -
rxn06752_c: rxn06752 | H2O + GM2 ⇌ Neu5Ac + GA2 | cytosol | 3.2.1.18 | 1590_._356_._peg_._2341 | -
rxn06394_c: rxn06394 | Neu5Ac + LacCer ⇌ H2O + GM3 | cytosol | 3.2.1.18 | 1590_._356_._peg_._2341 | -
rxn03467_c: rxn03467 | H2O + GT1b ⇌ Neu5Ac + GD1b | cytosol | 3.2.1.18 | 1590_._356_._peg_._2341 | -
rxn06760_c: rxn06760 | Neu5Ac + GM1 ⇌ H2O + GD1a | cytosol | 3.2.1.18 | 1590_._356_._peg_._2341 | -
rxn03185_c: rxn03185 | CMP-N-acetylneuraminate + GD1a ⇌ CMP + H+ + GT1b | cytosol | 2.4.99.8 | 1590_._356_._peg_._2728 | -
rxn06759_c: rxn06759 | CMP-N-acetylneuraminate + GM1 ⇌ CMP + H+ + GD1b | cytosol | 2.4.99.8 | 1590_._356_._peg_._2728 | -
rxn05814_c: ATP:nucleoside-phosphate phosphotransferase | ATP + Nucleoside phosphate ⇌ ADP + NDP | cytosol | 2.7.4.4 | 1590_._356_._peg_._2719 | -
rxn10317_c: myristoyl-lipoteichoic acid synthesis (n=24), unlinked, D-alanine substituted | 24 ATP + 24 D-Alanine + Myristoyllipoteichoic acid (n=24), linked, unsubstituted → 24 PPi + 24 AMP + 50 H+ + Myristoyllipoteichoic acid (n=24), linked, D-alanine substituted | cytosol | - | 1590_._356_._peg_._793 | -
rxn00953_c: L-Serine hydro-lyase (adding homocysteine) | L-Serine + Homocysteine ⇌ H2O + Cystathionine | cytosol | 4.2.1.22 | 1590_._356_._peg_._198 or 1590_._356_._peg_._198 | -
rxn08308_c: CDP-diacylglycerol synthetase (n-C14:1) | CTP + 1,2-ditetradec-7-enoyl-sn-glycerol 3-phosphate ⇌ PPi + H+ + CDP-1,2-ditetradec-7-enoylglycerol | cytosol | 2.7.7.41 | 1590_._356_._peg_._763 | -
rxn08971_c: NADH dehydrogenase (menaquinone-8 & 0 protons) | NADH + H+ + Menaquinone 8 → NAD + Menaquinol 8 | cytosol | 1.6.5.3 | 1590_._356_._peg_._249 | -
rxn08976_c: quinone reductase | NADH + H+ + 2-Demethylmenaquinone 8 → NAD + 2-Demethylmenaquinol 8 | cytosol | 1.6.5.2, 1.6.5.3 | 1590_._356_._peg_._249 | -
rxn02687_c: rxn02687 | NAD + (R)-Mandelate ⇌ NADH + H+ + Benzoylformate | cytosol | 1.1.1.379, 1.2.1.- | 1590_._356_._peg_._1906 | -
rxn02703_c: ATP:sedoheptulose 1-phosphotransferase | ATP + Volemulose ⇌ ADP + Sedoheptulose 1-phosphate | cytosol | 2.7.1.3 | 1590_._356_._peg_._1694 | -
rxn08521_c: reduced-riboflavin:NAD+ oxidoreductase | NADH + 2 H+ + Riboflavin ⇌ NAD + Reduced riboflavin | cytosol | 1.5.1.30, 1.5.1.41 | 1590_._356_._peg_._2731 | -
rxn02113_c: 2-Acetolactate carboxy-lyase | H+ + ALCTT → CO2 + ACTN | cytosol | 4.1.1.5 | 1590_._356_._peg_._783 | -
rxn10060_c: NAD kinase (dTTP) | NAD + TTP ⇌ NADP + H+ + dTDP | cytosol | 2.7.1.23 | 1590_._356_._peg_._613 | -
rxn12638_c: methionyl aminopeptidase | H2O + gly-pro-L → Glycine + L-Proline | cytosol | - | 1590_._356_._peg_._199 or 1590_._356_._peg_._2735 | -
rxn10222_c: isotetradecanoyl-phosphatidate cytidylyltransferase | CTP + 1,2-diisotetradecanoyl-sn-glycerol 3-phosphate ⇌ PPi + H+ + CDP-1,2-diisotetradecanoylglycerol | cytosol | 2.7.7.41 | 1590_._356_._peg_._763 | -
rxn08792_c: lactate oxidation | L-Lactate + Ubiquinone-8 → Pyruvate + Ubiquinol-8 | cytosol | 1.1.2.3 | 1590_._356_._peg_._1497 or 1590_._356_._peg_._2125 or 1590_._356_._peg_._286 or 1590_._356_._peg_._415 or 1590_._356_._peg_._946 | -
rxn02185_c: 2-Acetolactate pyruvate-lyase (carboxylating) | TPP + ALCTT ⇌ Pyruvate + 2-Hydroxyethyl-ThPP | cytosol | 2.2.1.6 | 1590_._356_._peg_._1572 | -
rxn03848_c: Biuret amidohydrolase | H2O + H+ + Biuret ⇌ CO2 + NH3 + Urea | cytosol | 3.5.1.84 | 1590_._356_._peg_._1271 or 1590_._356_._peg_._666 | -
rxn00798_c: D-ribose aldose-ketose-isomerase | D-Ribose ⇌ D-Ribulose | cytosol | 5.3.1.20 | 1590_._356_._peg_._2682 | -
rxn10322_c: isopentadecanoyl-lipoteichoic acid synthesis (n=24), unlinked, D-alanine substituted | 24 ATP + 24 D-Alanine + Isopentadecanoyllipoteichoic acid (n=24), linked, unsubstituted → 24 PPi + 24 AMP + 48 H+ + Isopentadecanoyllipoteichoic acid (n=24), linked, D-alanine substituted | cytosol | - | 1590_._356_._peg_._793 | -
rxn05450_c: 14-methyl-trans-pentadec-2-enoyl-ACP:NAD+ oxidoreductase (A-specific) | NADH + H+ + 14-methyl-trans-pentadec-2-enoyl-ACP → NAD + 14-methyl-pentadecanoyl-ACP | cytosol | 1.3.1.0 | 1590_._356_._peg_._2659 | -
rxn03406_c: Undecaprenyl-diphospho-N-acetylmuramoyl-(N-acetylglucosamine)- | ATP + NH3 + Undecaprenyl-diphospho-N-acetylmuramoyl-(N-acetylglucosamine)-L-alanyl-D-glutamyl-L-lysyl-D-alanyl-D-alanine → ADP + Phosphate + H+ + Undecaprenyl-diphospho-N-acetylmuramoyl-(N-acetylglucosamine)-L-alanyl-D-glutaminyl-L-lysyl-D-alanyl-D-alanine | cytosol | 6.3.1.2 | 1590_._356_._peg_._2747 | -
rxn05448_c: 10-methyl-trans-undec-2-enoyl-ACP:NAD+ oxidoreductase (A-specific) | NADH + H+ + 10-methyl-trans-undec-2-enoyl-ACP → NAD + 10-methyl-undecanoyl-ACP | cytosol | 1.3.1.0 | 1590_._356_._peg_._2659 | -
rxn05425_c: 10-methyl-undecanoyl-ACP:malonyl-[acyl-carrier-protein] C-acyltransferase (decarboxylating) | Malonyl-acyl-carrierprotein- + 10-methyl-undecanoyl-ACP → CO2 + ACP + 12-methyl-3-oxo-tridecanoyl-ACP | cytosol | 2.3.1.0 | (1590_._356_._peg_._1402 or 1590_._356_._peg_._2669) and 1590_._356_._peg_._2665 | -
rxn05446_c: 6-methyl-trans-hept-2-enoyl-ACP:NAD+ oxidoreductase (A-specific) | NADH + H+ + 6-methyl-trans-hept-2-enoyl-ACP → NAD + 6-methyl-heptanoyl-ACP | cytosol | 1.3.1.0 | 1590_._356_._peg_._2659 | -
rxn05417_c: 6-methyl-heptanoyl-ACP:malonyl-[acyl-carrier-protein] C-acyltransferase (decarboxylating) | Malonyl-acyl-carrierprotein- + 6-methyl-heptanoyl-ACP → CO2 + ACP + 8-methyl-3-oxo-nonanoyl-ACP | cytosol | 2.3.1.0 | (1590_._356_._peg_._1402 or 1590_._356_._peg_._2669) and 1590_._356_._peg_._2665 | -
rxn09562_c: guanylate kinase (GMP:dATP) | H+ + dATP + GMP ⇌ GDP + dADP | cytosol | - | 1590_._356_._peg_._2719 | -
rxn03282_c: rxn03282 | NAD + 5beta-Cholestane-3alpha,7alpha,26-triol ⇌ NADH + H+ + 3alpha,7alpha-Dihydroxy-5beta-cholestan-26-al | cytosol | 1.1.1.1 | 1590_._356_._peg_._1224 or 1590_._356_._peg_._2310 or 1590_._356_._peg_._263 or 1590_._356_._peg_._2674 or 1590_._356_._peg_._3044 | -
rxn01259_c: Isomaltose 6-alpha-D-glucanohydrolase | H2O + Brachiose → 2 D-Glucose | cytosol | 3.2.1.10 | 1590_._356_._peg_._132 or 1590_._356_._peg_._147 or 1590_._356_._peg_._150 or 1590_._356_._peg_._2343 | -
rxn13784_c: RNA transcription | → RNA transcription | cytosol | - | 1590_._356_._peg_._1530 and 1590_._356_._peg_._1560 and 1590_._356_._peg_._1561 and 1590_._356_._peg_._18 and 1590_._356_._peg_._19 and 1590_._356_._peg_._2288 and 1590_._356_._peg_._2702 and 1590_._356_._peg_._770 and 1590_._356_._peg_._824 | -
rxn11684_c: farnesyl-diphosphate:farnesyl-diphosphate farnesyltransferase (4,4'-diapophytoene forming) | 2 PPi + 2 H+ + Dehydrosqualene → 2 Farnesyldiphosphate | cytosol | 2.5.1.96 | 1590_._356_._peg_._2112 | -
rxn02584_c: N-Methylhexanamide amidohydrolase | H2O + N-Methylhexanamide ⇌ Methanamine + Hexanoate | cytosol | 3.5.1.39 | 1590_._356_._peg_._906 | -
rxn08306_c: CDP-diacylglycerol synthetase (n-C12:0) | CTP + 1,2-didodecanoyl-sn-glycerol 3-phosphate ⇌ PPi + H+ + CDP-1,2-didodecanoylglycerol | cytosol | 2.7.7.41 | 1590_._356_._peg_._763 | -
rxn02379_c: alpha-D-Hexose 1-phosphate 1,6-phosphomutase | alpha-D-Hexose 1-phosphate ⇌ alpha-D-Hexose 6-phosphate | cytosol | 5.4.2.2 | 1590_._356_._peg_._13 or 1590_._356_._peg_._40 | -
rxn01133_c: Acetyl-CoA:maltose O-acetyltransferase | Acetyl-CoA + Maltose → CoA + Acetyl-maltose | cytosol | 2.3.1.79 | 1590_._356_._peg_._2402 | -
rxn10321_c: isotetradecanoyl-lipoteichoic acid synthesis (n=24), unlinked, D-alanine substituted | 24 ATP + 24 D-Alanine + Isotetradecanoyllipoteichoic acid (n=24), linked, unsubstituted → 24 PPi + 24 AMP + 48 H+ + Isotetradecanoyllipoteichoic acid (n=24), linked, D-alanine substituted | cytosol | - | 1590_._356_._peg_._793 | -
rxn12643_c: aminopeptidase | H2O + Ala-Leu → L-Alanine + L-Leucine | cytosol | 3.4.13.18 | 1590_._356_._peg_._199 or 1590_._356_._peg_._2735 | -
rxn05872_c: Secondary_alcohol:NAD+ oxidoreductase | NAD + Secondary alcohol ⇌ NADH + H+ + Ketone | cytosol | 1.1.1.1 | 1590_._356_._peg_._1224 or 1590_._356_._peg_._2310 or 1590_._356_._peg_._263 or 1590_._356_._peg_._2674 or 1590_._356_._peg_._3044 | -
rxn10299_c: myristoyl-lipoteichoic acid synthesis (n=24), linked, glucose substituted | 24 UDP-glucose + Myristoyllipoteichoic acid (n=24), linked, unsubstituted ⇌ 24 UDP + Myristoyllipoteichoic acid (n=24), linked, glucose substituted | cytosol | 2.4.1.52 | 1590_._356_._peg_._1821 or 1590_._356_._peg_._1822 or 1590_._356_._peg_._1823 or 1590_._356_._peg_._1824 or 1590_._356_._peg_._2509 | -
rxn13782_c: Protein biosynthesis | → Protein biosynthesis | cytosol | - | (1590_._356_._peg_._1378 or 1590_._356_._peg_._2758) and (1590_._356_._peg_._1566 or 1590_._356_._peg_._384) and (1590_._356_._peg_._1614 or 1590_._356_._peg_._2607) and 1590_._356_._peg_._1292 and 1590_._356_._peg_._1372 and 1590_._356_._peg_._1373 and 1590_._356_._peg_._1384 and 1590_._356_._peg_._1385 and 1590_._356_._peg_._1516 and 1590_._356_._peg_._1517 and 1590_._356_._peg_._1529 and 1590_._356_._peg_._1531 and 1590_._356_._peg_._1532 and 1590_._356_._peg_._1536 and 1590_._356_._peg_._1537 and 1590_._356_._peg_._1538 and 1590_._356_._peg_._1539 and 1590_._356_._peg_._1540 and 1590_._356_._peg_._1541 and 1590_._356_._peg_._1542 and 1590_._356_._peg_._1543 and 1590_._356_._peg_._1544 and 1590_._356_._peg_._1545 and 1590_._356_._peg_._1546 and 1590_._356_._peg_._1547 and 1590_._356_._peg_._1548 and 1590_._356_._peg_._1549 and 1590_._356_._peg_._1550 and 1590_._356_._peg_._1551 and 1590_._356_._peg_._1552 and 1590_._356_._peg_._1553 and 1590_._356_._peg_._1554 and 1590_._356_._peg_._1555 and 1590_._356_._peg_._1557 and 1590_._356_._peg_._1558 and 1590_._356_._peg_._1817 and 1590_._356_._peg_._2277 and 1590_._356_._peg_._2279 and 1590_._356_._peg_._2281 and 1590_._356_._peg_._2499 and 1590_._356_._peg_._2693 and 1590_._356_._peg_._2697 and 1590_._356_._peg_._2708 and 1590_._356_._peg_._2715 and 1590_._356_._peg_._2736 and 1590_._356_._peg_._2738 and 1590_._356_._peg_._2767 and 1590_._356_._peg_._2768 and 1590_._356_._peg_._2804 and 1590_._356_._peg_._2805 and 1590_._356_._peg_._2807 and 1590_._356_._peg_._2915 and 1590_._356_._peg_._340 and 1590_._356_._peg_._358 and 1590_._356_._peg_._392 and 1590_._356_._peg_._422 and 1590_._356_._peg_._427 and 1590_._356_._peg_._501 and 1590_._356_._peg_._502 and 1590_._356_._peg_._503 and 1590_._356_._peg_._619 and 1590_._356_._peg_._642 and 1590_._356_._peg_._690 and 1590_._356_._peg_._691 and 1590_._356_._peg_._758 and 1590_._356_._peg_._806 and 1590_._356_._peg_._807 and 1590_._356_._peg_._814 and 1590_._356_._peg_._821 and 1590_._356_._peg_._822 and 1590_._356_._peg_._923 and 1590_._356_._peg_._931 | -
rxn08310_c: CDP-diacylglycerol synthetase (n-C16:1) | CTP + 1,2-dihexadec-9-enoyl-sn-glycerol 3-phosphate ⇌ PPi + H+ + CDP-1,2-dihexadec-9-enoylglycerol | cytosol | 2.7.7.41 | 1590_._356_._peg_._763 | -
rxn10224_c: anteisopentadecanoyl-phosphatidate cytidylyltransferase | CTP + 1,2-dianteisopentadecanoyl-sn-glycerol 3-phosphate ⇌ PPi + H+ + CDP-1,2-dianteisopentadecanoylglycerol | cytosol | 2.7.7.41 | 1590_._356_._peg_._763 | -
rxn10316_c: palmitoyl-lipoteichoic acid synthesis (n=24), unlinked, D-alanine substituted | 24 ATP + 24 D-Alanine + Palmitoyllipoteichoic acid (n=24), linked, unsubstituted → 24 PPi + 24 AMP + 48 H+ + Palmitoyllipoteichoic acid (n=24), linked, D-alanine substituted | cytosol | - | 1590_._356_._peg_._793 | -
rxn10324_c: isohexadecanoyl-lipoteichoic acid synthesis (n=24), unlinked, D-alanine substituted | 24 ATP + 24 D-Alanine + Isohexadecanoyllipoteichoic acid (n=24), linked, unsubstituted → 24 PPi + 24 AMP + 48 H+ + Isohexadecanoyllipoteichoic acid (n=24), linked, D-alanine substituted | cytosol | - | 1590_._356_._peg_._793 | -
rxn09989_c: Maltodextrin glucosidase (dextrin) | 5 H2O + Dextrin → 6 D-Glucose | cytosol | - | 1590_._356_._peg_._132 or 1590_._356_._peg_._147 or 1590_._356_._peg_._150 or 1590_._356_._peg_._2343 | -
rxn10305_c: anteisopentadecanoyl-lipoteichoic acid synthesis (n=24), linked, glucose substituted | 24 UDP-glucose + Anteisopentadecanoyllipoteichoic acid (n=24), linked, unsubstituted ⇌ 24 UDP + Anteisopentadecanoyllipoteichoic acid (n=24), linked, glucose substituted | cytosol | 2.4.1.52 | 1590_._356_._peg_._1821 or 1590_._356_._peg_._1822 or 1590_._356_._peg_._1823 or 1590_._356_._peg_._1824 or 1590_._356_._peg_._2509 | -
rxn02737_c: UDPglucosamine 4-epimerase | UDP-glucosamine ⇌ UDP-galactosamine | cytosol | 5.1.3.16 | 1590_._356_._peg_._1345 or 1590_._356_._peg_._2468 or 1590_._356_._peg_._710 | -
rxn08025_c: Arbutin 6-phosphate glucohydrolase | H2O + Arbutin-6P ⇌ D-glucose-6-phosphate + Quinol | cytosol | 3.2.1.86 | 1590_._356_._peg_._1690 or 1590_._356_._peg_._1941 or 1590_._356_._peg_._2426 or 1590_._356_._peg_._2427 or 1590_._356_._peg_._2439 or 1590_._356_._peg_._2906 or 1590_._356_._peg_._3020 or 1590_._356_._peg_._347 or 1590_._356_._peg_._988 or 1590_._356_._peg_._989 | -
rxn04020_c: trehalose 6-phosphate:phosphate b-D-glucosyltransferase | Phosphate + Trehalose 6-phosphate ⇌ D-glucose-6-phosphate + beta-D-Glucose 1-phosphate | cytosol | 2.4.1.216 | 1590_._356_._peg_._14 | -
rxn09992_c: 6-phospho-beta-glucosidase | H2O + Salicin-6P → D-glucose-6-phosphate + Saligenin | cytosol | - | 1590_._356_._peg_._1690 or 1590_._356_._peg_._1941 or 1590_._356_._peg_._2426 or 1590_._356_._peg_._2427 or 1590_._356_._peg_._2439 or 1590_._356_._peg_._2906 or 1590_._356_._peg_._3020 or 1590_._356_._peg_._347 or 1590_._356_._peg_._988 or 1590_._356_._peg_._989 | -
rxn00265_c: citrate oxaloacetate-lyase (forming acetate from the pro-S carboxymethyl group of citrate) | Citrate ⇌ Acetate + Oxaloacetate | cytosol | 4.1.3.6 | 1590_._356_._peg_._1491 or 1590_._356_._peg_._1490 or 1590_._356_._peg_._1492 | -
rxn01754_c: ATP:erythritol 4-phosphotransferase | ATP + Phycite ⇌ ADP + D-Erythritol 4-phosphate | cytosol | 2.7.1.27 | 1590_._356_._peg_._1626 or 1590_._356_._peg_._304 | -
rxn05460_c: 3-Oxooctodecanoyl-ACP:malonyl-[acyl-carrier-protein] C-acyltransferase (decarboxylating) | hexadecanoyl-acp + Malonyl-acyl-carrierprotein- → CO2 + ACP + 3-Oxooctodecanoyl-ACP | cytosol | 2.3.1.0 | (1590_._356_._peg_._1402 or 1590_._356_._peg_._2669) and 1590_._356_._peg_._2665 | -
rxn04132_c: rxn04132 | H2O + 5-Hydroxyisourate → CO2 + H+ + (R)-Allantoin | cytosol | - | - | -
rxn08793_c: L-Lactate dehydrogenase (menaquinone) | L-Lactate + Menaquinone 8 → Pyruvate + Menaquinol 8 | cytosol | 1.1.2.3 | 1590_._356_._peg_._1497 or 1590_._356_._peg_._2125 or 1590_._356_._peg_._286 or 1590_._356_._peg_._415 or 1590_._356_._peg_._946 | -
rxn10323_c: anteisopentadecanoyl-lipoteichoic acid synthesis (n=24), unlinked, D-alanine substituted | 24 ATP + 24 D-Alanine + Anteisopentadecanoyllipoteichoic acid (n=24), linked, unsubstituted → 24 PPi + 24 AMP + 47 H+ + Anteisopentadecanoyllipoteichoic acid (n=24), linked, D-alanine substituted | cytosol | - | 1590_._356_._peg_._793 | -
rxn03378_c: Se-Adenosylselenohomocysteine hydrolase | H2O + Se-Adenosylselenohomocysteine ⇌ Adenosine + Selenohomocysteine | cytosol | 3.3.1.1 | 1590_._356_._peg_._2679 | -
rxn03380_c: L-Serine hydro-lyase (adding homocysteine) | L-Serine + Selenohomocysteine ⇌ H2O + Selenocystathionine | cytosol | 4.2.1.22 | 1590_._356_._peg_._198 | -
rxn06197_c: ATP:protein-L-histidine N(pi)-phosphotransferase | ATP + Protein histidine ⇌ ADP + H+ + Protein N-pros-phosphohistidine | cytosol | 2.7.13.1 | 1590_._356_._peg_._1323 or 1590_._356_._peg_._166 or 1590_._356_._peg_._246 | -
rxn10303_c: isotetradecanoyl-lipoteichoic acid synthesis (n=24), linked, glucose substituted | 24 UDP-glucose + Isotetradecanoyllipoteichoic acid (n=24), linked, unsubstituted ⇌ 24 UDP + Isotetradecanoyllipoteichoic acid (n=24), linked, glucose substituted | cytosol | 2.4.1.52 | 1590_._356_._peg_._1821 or 1590_._356_._peg_._1822 or 1590_._356_._peg_._1823 or 1590_._356_._peg_._1824 or 1590_._356_._peg_._2509 | -
rxn08312_c: CDP-diacylglycerol synthetase (n-C18:1) | CTP + 1,2-dioctadec-11-enoyl-sn-glycerol 3-phosphate ⇌ PPi + H+ + CDP-1,2-dioctadec-11-enoylglycerol | cytosol | 2.7.7.41 | 1590_._356_._peg_._763 | -
rxn06750_c: rxn06750 | CMP-N-acetylneuraminate + GM2 ⇌ CMP + H+ + GD2 | cytosol | 2.4.99.8 | 1590_._356_._peg_._2728 | -
rxn08309_c: CDP-diacylglycerol synthetase (n-C16:0) | CTP + 1,2-dihexadecanoyl-sn-glycerol 3-phosphate ⇌ PPi + H+ + CDP-1,2-dihexadecanoylglycerol | cytosol | 2.7.7.41 | 1590_._356_._peg_._763 | -
rxn03892_c: PPTT | Isopentenyldiphosphate + pendp → PPi + H+ + all-trans-Hexaprenyl diphosphate | cytosol | 2.5.1.-, 2.5.1.33 | (1590_._356_._peg_._1528 or 1590_._356_._peg_._491) or 1590_._356_._peg_._1527 | -
rxn03891_c: trans-hexaprenyltranstransferase | Isopentenyldiphosphate + all-trans-Hexaprenyl diphosphate → PPi + H+ + all-trans-Heptaprenyl diphosphate | cytosol | 2.5.1.-, 2.5.1.30 | (1590_._356_._peg_._1528 or 1590_._356_._peg_._491) and 1590_._356_._peg_._1527 | -
rxn12008_c: rxn12008 | Isopentenyldiphosphate + all-trans-Heptaprenyl diphosphate → PPi + H+ + Farnesylfarnesylgeraniol | cytosol | 2.5.1.- | - | -
rxn05445_c: 4-methyl-trans-pent-2-enoyl-ACP:NAD+ oxidoreductase (A-specific) | NADH + H+ + 4-methyl-trans-pent-2-enoyl-ACP → NAD + 4-methyl-pentanoyl-ACP | cytosol | 1.3.1.0 | 1590_._356_._peg_._2659 | -
rxn05413_c: 4-methyl-pentanoyl-ACP:malonyl-[acyl-carrier-protein] C-acyltransferase (decarboxylating) | Malonyl-acyl-carrierprotein- + 4-methyl-pentanoyl-ACP → CO2 + ACP + 6-methyl-3-oxo-heptanoyl-ACP | cytosol | 2.3.1.0 | (1590_._356_._peg_._1402 or 1590_._356_._peg_._2669) and 1590_._356_._peg_._2665 | -
rxn05449_c: 12-methyl-trans-tridec-2-enoyl-ACP:NAD+ oxidoreductase (A-specific) | NADH + H+ + 12-methyl-trans-tridec-2-enoyl-ACP → NAD + 12-methyl-tridecanoyl-ACP | cytosol | 1.3.1.0 | 1590_._356_._peg_._2659 | -
rxn05429_c: 12-methyl-tridecanoyl-ACP:malonyl-[acyl-carrier-protein] C-acyltransferase (decarboxylating) | Malonyl-acyl-carrierprotein- + 12-methyl-tridecanoyl-ACP → CO2 + ACP + 14-methyl-3-oxo-pentadecanoyl-ACP | cytosol | 2.3.1.0 | (1590_._356_._peg_._1402 or 1590_._356_._peg_._2669) and 1590_._356_._peg_._2665 | -
rxn06870_c: [Protein]-L-serine epimerase | Protein serine ⇌ [Protein]-D-serine | cytosol | 5.1.1.16 | 1590_._356_._peg_._1300 | -
rxn00773_c: ADP:D-ribose-5-phosphate adenylyltransferase | ADP + ribose-5-phosphate ⇌ Phosphate + ADPribose | cytosol | 2.7.7.35 | 1590_._356_._peg_._2123 | -
rxn06728_c: CMP-N-acetylneuraminate:alpha-N-acetylneuraminyl-2,3-beta-D-galactoside alpha-2,8-N-acetylneuraminyltransferase | CMP-N-acetylneuraminate + alpha-N-Acetylneuraminyl-2,3-beta-D-galactosyl-R ⇌ CMP + H+ + alpha-N-Acetylneuraminyl-2,8-alpha-N-acetylneuraminyl-2,3-beta-D- galactosyl-R | cytosol | 2.4.99.8 | 1590_._356_._peg_._2728 | -
rxn10306_c: isohexadecanoyl-lipoteichoic acid synthesis (n=24), linked, glucose substituted | 24 UDP-glucose + Isohexadecanoyllipoteichoic acid (n=24), linked, unsubstituted ⇌ 24 UDP + Isohexadecanoyllipoteichoic acid (n=24), linked, glucose substituted | cytosol | 2.4.1.52 | 1590_._356_._peg_._1821 or 1590_._356_._peg_._1822 or 1590_._356_._peg_._1823 or 1590_._356_._peg_._1824 or 1590_._356_._peg_._2509 | -
rxn02391_c: Lysolecithin 2,3-acylmutase | 3-Lysolecithin ⇌ 2-Lysolecithin | cytosol | 5.4.1.1 | 1590_._356_._peg_._2171 | -
rxn06322_c: ADP:alpha-D-aldose-1-phosphate adenylyltransferase | ADP + beta-L-Aldose 1-phosphate ⇌ Phosphate + H+ + ADP-aldose | cytosol | 2.7.7.36 | 1590_._356_._peg_._2923 | -
rxn10223_c: isopentadecanoyl-phosphatidate cytidylyltransferase | CTP + 1,2-diisopentadecanoyl-sn-glycerol 3-phosphate ⇌ PPi + H+ + CDP-1,2-diisopentadecanoylglycerol | cytosol | 2.7.7.41 | 1590_._356_._peg_._763 | -
rxn01241_c: Dihydrolipoamide:NAD+ oxidoreductase | NAD + Dihydrolipoamide ⇌ NADH + H+ + Lipoamide | cytosol | 1.8.1.4 | 1590_._356_._peg_._670 | -
rxn00608_c: 6-phospho-beta-D-glucosyl-(1->4)-D-glucose 6-phosphoglucohydrolase | H2O + cellobiose 6-phoshate → D-Glucose + D-glucose-6-phosphate | cytosol | 3.2.1.86 | (1590_._356_._peg_._1690 or 1590_._356_._peg_._1941 or 1590_._356_._peg_._2426 or 1590_._356_._peg_._2427 or 1590_._356_._peg_._2439 or 1590_._356_._peg_._2906 or 1590_._356_._peg_._3020 or 1590_._356_._peg_._347 or 1590_._356_._peg_._988 or 1590_._356_._peg_._989) or (1590_._356_._peg_._1690 or 1590_._356_._peg_._1941 or 1590_._356_._peg_._2426 or 1590_._356_._peg_._2427 or 1590_._356_._peg_._2439 or 1590_._356_._peg_._2906 or 1590_._356_._peg_._3020 or 1590_._356_._peg_._347 or 1590_._356_._peg_._988 or 1590_._356_._peg_._989) | -
rxn05447_c: 8-methyl-trans-non-2-enoyl-ACP:NAD+ oxidoreductase (A-specific) | NADH + H+ + 8-methyl-trans-non-2-enoyl-ACP → NAD + 8-methyl-nonanoyl-ACP | cytosol | 1.3.1.0 | 1590_._356_._peg_._2659 | -
rxn05421_c: 8-methyl-nonanoyl-ACP:malonyl-[acyl-carrier-protein] C-acyltransferase (decarboxylating) | Malonyl-acyl-carrierprotein- + 8-methyl-nonanoyl-ACP → CO2 + ACP + 10-methyl-3-oxo-undecanoyl-ACP | cytosol | 2.3.1.0 | (1590_._356_._peg_._1402 or 1590_._356_._peg_._2669) and 1590_._356_._peg_._2665 | -
rxn03409_c: Undecaprenyl-diphospho-N-acetylmuramoyl-(N-acetylglucosamine)- | ATP + NH3 + Undecaprenyl-diphospho-N-acetylmuramoyl--N-acetylglucosamine-L-ala-D-glu-meso-2-6-diaminopimeloyl-D-ala-D-ala → ADP + Phosphate + H+ + Undecaprenyl-diphospho-N-acetylmuramoyl-(N-acetylglucosamine)-L-alanyl-D-glutaminyl-meso-2,6-diaminopimeloyl-D-alanyl-D-alanine | cytosol | 6.3.1.2 | 1590_._356_._peg_._2747 | -
rxn10052_c: adenylate kinase (Inorganic triphosphate) | AMP + Triphosphate ⇌ ADP + PPi | cytosol | - | 1590_._356_._peg_._1534 | -
rxn04133_c: rxn04133 | H2O + 5-Hydroxyisourate → CO2 + H+ + Allantoin | cytosol | - | - | -
rxn00231_c: Acetamide amidohydrolase | H2O + Acetamide → NH3 + Acetate | cytosol | 3.5.1.4 | 1590_._356_._peg_._339 | -
rxn09296_c: hydrogen peroxide reductase (thioredoxin) | H2O2 + trdrd → 2 H2O + trdox | cytosol | 1.11.1.- | Thioredoxin or Thioredoxin or Thioredoxin | -
rxn05464_c: trans-Octodec-2-enoyl-ACP:NAD+ oxidoreductase (A-specific) | NADH + H+ + trans-Octodec-2-enoyl-ACP → NAD + Octodecanoyl-ACP | cytosol | 1.3.1.0 | 1590_._356_._peg_._2659 | -
rxn08307_c: CDP-diacylglycerol synthetase (n-C14:0) | CTP + 1,2-ditetradecanoyl-sn-glycerol 3-phosphate ⇌ PPi + H+ + CDP-1,2-ditetradecanoylglycerol | cytosol | 2.7.7.41 | 1590_._356_._peg_._763 | -
rxn00905_c: 2-dehydropantoate formaldehyde-lyase (3-methyl-2-oxobutanoate-forming) | 2-Dehydropantoate ⇌ Formaldehyde + 3-Methyl-2-oxobutanoate | cytosol | 2.1.2.11, 4.1.2.12 | 1590_._356_._peg_._1041 | -
rxn03618_c: formaldehyde:NAD+ oxidoreductase (mycothiol-formylating) | NAD + Formaldehyde + Mycothiol ⇌ NADH + H+ + S-Formylmycothiol | cytosol | 1.2.1.-, 1.2.1.66 | 1590_._356_._peg_._1906 | -
rxn11584_c: rxn11584 | H2O + Aryl dialkyl phosphate ⇌ H+ + Phenol + Dialkyl phosphate | cytosol | 3.1.8.1 | 1590_._356_._peg_._1343 | -
rxn10192_c: CDP-glycerol:poly(glycerophosphate) glycerophosphotransferase | 45 CDPglycerol + N-Acetyl-beta-D-mannosaminyl-1,4-N-acetyl-D- glucosaminyldiphosphoundecaprenol → 45 CMP + 45 H+ + Prenol-45n teichoic acid | cytosol | 2.7.8.12 | - | -
rxn10193_c: Poly(glycerol-phosphate) alpha-glucosyltransferase | 45 UDP-glucose + Prenol-45n teichoic acid ⇌ 45 UDP + Prenol-45n teichoic acid-glucose substituted | cytosol | 2.4.1.52 | 1590_._356_._peg_._1821 or 1590_._356_._peg_._1822 or 1590_._356_._peg_._1823 or 1590_._356_._peg_._1824 or 1590_._356_._peg_._2509 | -
rxn10191_c: D-alanine-poly(phosphoribitol) ligase | 45 ATP + 45 D-Alanine + Prenol-45n teichoic acid → 45 PPi + 45 AMP + 90 H+ + Prenol-45n teichoic acid-alanine substituted | cytosol | 6.1.1.13 | 1590_._356_._peg_._790 and 1590_._356_._peg_._791 and 1590_._356_._peg_._793 | -
rxn00137_c: Adenosine 3',5'-bisphosphate 3'-phosphohydrolase | H2O + Adenosine 3-5-bisphosphate → Phosphate + AMP | cytosol | 3.1.3.7 | - | -
rxn10197_c: TECA4S | H2O + 30 UDP-glucose + 30 UDP-N-acetyl-D-galactosamine → 30 UDP + 30 H+ + 30 UMP + tcam | cytosol | - | - | -
rxn08815_c: Lysophospholipase L1 (2-acylglycerophosphoglycerol, n-C18:0) (periplasm) | H+ + ocdca + Glycerophosphoglycerol → H2O + 1-Acyl-sn-glycero-3-phosphoglycerol octadecanoyl | cytosol | 3.1.1.5 | - | -
rxn09163_c: Phospholipase A2 (phosphatidylglycerol, n-C18:0) (periplasm) | H+ + ocdca + 1-Acyl-sn-glycero-3-phosphoglycerol octadecanoyl → H2O + Phosphatidylglycerol dioctadecanoyl | cytosol | 3.1.1.4 | - | -
rxn10336_c: stearoyl-cardiolipin synthase | 2 Phosphatidylglycerol dioctadecanoyl → Glycerol + Stearoylcardiolipin (B. subtilis) | cytosol | - | - | -
rxn12225_c: 2-octaprenylphenol hydroxylase | O2 + 2 2-Octaprenylphenol → 2 2-Octaprenyl-6-hydroxyphenol | cytosol | - | - | -
rxn12224_c: 2-octaprenyl-6-methoxyphenol hydroxylase | O2 + 2-Octaprenyl-6-methoxyphenol → H2O + 2-Octaprenyl-6-methoxy-1,4-benzoquinone | cytosol | - | - | -
rxn08843_c: Lysophospholipase L2 (2-acylglycerophosphoethanolamine, n-C18:0) | H+ + Glycerophosphoethanolamine + ocdca → H2O + 2-Acyl-sn-glycero-3-phosphoethanolamine (n-C18:0) | cytosol | 3.1.1.5 | - | -
rxn09135_c: Phospholipase A1 (phosphatidylethanolamine, n-C18:0) (periplasm) | H+ + ocdca + 2-Acyl-sn-glycero-3-phosphoethanolamine (n-C18:0) → H2O + phosphatidylethanolamine dioctadecanoyl | cytosol | 3.1.1.32 | - | -
rxn13399_c: Squalene epoxidase, endoplasmic reticular (NAD) | H2O + NAD + Squalene 2,3-oxide → NADH + O2 + H+ + Supraene | cytosol | - | - | -
rxn11944_c: Methyltransferase | S-Adenosyl-L-methionine + Tetrahydropteroyltri-L-glutamate → S-Adenosyl-homocysteine + H+ + 5-Methyltetrahydropteroyltri-L-glutamate | cytosol | 2.1.1.- | 1590_._356_._peg_._1791 or 1590_._356_._peg_._2925 | -
rxn06372_c: S-Adenosyl-L-methionine:unsaturated-phospholipid methyltransferase (methenylating) | S-Adenosyl-L-methionine + Phospholipid olefinic fatty acid ⇌ S-Adenosyl-homocysteine + H+ + Phospholipid methylene fatty acid | cytosol | 2.1.1.16 | 1590_._356_._peg_._1191 | -
rxn13661_c: S-adenosylmethione:2-demthylmenaquinone methyltransferase (menaquinone 7) | S-Adenosyl-homocysteine + H+ + Menaquinone 7 → S-Adenosyl-L-methionine + 2dmmq7 | cytosol | - | - | -
rxn05267_c: 1,4-dihydroxy-2-naphthoate octaprenyltransferase | NADH + CO2 + PPi + H+ + 2dmmq7 → NAD + 1-4-Dihydroxy-2-naphthoate + all-trans-Heptaprenyl diphosphate | cytosol | - | - | -
rxn12158_c: ADP:alpha-D-aldose-1-phosphate adenylyltransferase | ADP + Glucose-1-phosphate ⇌ Phosphate + ADPglucose | cytosol | 2.7.7.36 | 1590_._356_._peg_._2923 | -
rxn08615_c: glycogen synthase (ADPGlc) | ADPglucose + glycogen(n-1) ⇌ ADP + Glycogen | cytosol | 2.4.1.21 | 1590_._356_._peg_._8 | -
rxn05740_c: 1,4-alpha-glucan-branching enzyme | Phosphate + Glycogen ⇌ Glucose-1-phosphate + glycogen(n-1) | cytosol | - | 1590_._356_._peg_._9 | -
rxn06672_c: biotin-carboxyl-carrier-protein:carbon-dioxide ligase (ADP-forming) | ATP + H2CO3 + Holo-[carboxylase] ⇌ ADP + Phosphate + H+ + Carboxybiotin-carboxyl-carrier protein | cytosol | 6.3.4.14 | (1590_._356_._peg_._1400 or 1590_._356_._peg_._2662) and (1590_._356_._peg_._1645 or 1590_._356_._peg_._271) | -
rxn06673_c: Acetyl-CoA:carbon-dioxide ligase (ADP-forming) | Acetyl-CoA + Carboxybiotin-carboxyl-carrier protein → Malonyl-CoA + Holo-[carboxylase] | cytosol | 6.4.1.2 | (1590_._356_._peg_._1398 or 1590_._356_._peg_._2660) and (1590_._356_._peg_._1399 or 1590_._356_._peg_._2661) | -